metaCycRxns (SysBioChalmers/RAVEN): staurosporine biosynthesis
Organism: an organism or community that the file does not name
9 reactions.

1. RXN-10922, EC 1.4.3.23
   O2 + L-Tryptophan → 2-iminio-3-(1H-indol-3-yl)propanoate + H2O2 + H+
   Evidence: PMID 19756309

2. RXN-18167, EC 1.21.98.2
   2 2-iminio-3-(1H-indol-3-yl)propanoate + H2O2 → 2,5-diiminio-3,4-bis(1H-indol-3-yl)hexanedioate + 2 H2O

3. RXN-18168
   2,5-diiminio-3,4-bis(1H-indol-3-yl)hexanedioate + H+ ⇌ NH3 + 3,4-di(1H-indol-3-yl)-1H-pyrrole-2,5-dicarboxylate

4. RXN-10924
   3,4-di(1H-indol-3-yl)-1H-pyrrole-2,5-dicarboxylate + 2 NADH + 2 O2 + 4 H+ → 2 CO2 + K-252c + 2 NAD + 3 H2O
   Evidence: PMID 16967980

5. RXN-10931
   K-252c + dTDP-3-amino-2,3,6-trideoxy-L-allose → holyrine A + H+ + dTDP
   Evidence: PMID 16164546

6. RXN-10932
   holyrine A + A(H2) + O2 → an oxidized electron carrier + holyrine B + H2O

7. RXN-10930
   holyrine B → 3'-O-demethyl-4'-N-demethyl-staurosporine + H2O
   Evidence: PMID 16164546

8. RXN-10929
   3'-O-demethyl-4'-N-demethyl-staurosporine + S-Adenosyl-L-methionine → 3'-Demethylstaurosporine + S-Adenosyl-homocysteine + H+

9. S-adenosyl-L-methionine:3'-demethylstaurosporine O-methyltransferase (2.1.1.139-RXN), EC 2.1.1.139
   3'-Demethylstaurosporine + S-Adenosyl-L-methionine → S-Adenosyl-homocysteine + H+ + Staurosporine